Fatty acid ester pathway in Saccharomyces cerevisiae S288C
Subsystem of Model Exported from COBRA Toolbox (hongzhonglu/yeast_GEM_multi_omics_analysis), a genome-scale metabolic model of Saccharomyces cerevisiae S288C. It holds 24 reactions and 24 genes.

1. alcohol acyltransferase (hexanoyl-CoA) (r_4629)
   ethanol + hexanoyl-CoA <-> CoA + ethyl hexanoate  (cytoplasm)
   Genes: EHT1 or EEB1
   Note: added for FA ester pathways (PR #190)

2. alcohol acyltransferase (octanoyl-CoA) (r_4630)
   ethanol + octanoyl-CoA <-> CoA + ethyl octanoate  (cytoplasm)
   Genes: EHT1 or EEB1
   Note: added for FA ester pathways (PR #190)

3. alcohol acyltransferase (butyryl-CoA) (r_4631)
   ethanol + butanoyl-CoA <-> CoA + ethyl butanoate  (cytoplasm)
   Genes: EHT1 or EEB1
   Note: added for FA ester pathways (PR #190)

4. alcohol acetyltransferase (hexanol) (r_4632)
   acetyl-CoA + hexanol <-> CoA + hexyl acetate  (cytoplasm)
   Genes: ATF2 or ATF1 or EAT1
   Note: added for FA ester pathways (PR #190)

5. alcohol acyltransferase (decanoyl-CoA) (r_4633)
   ethanol + decanoyl-CoA <-> CoA + ethyl decanoate  (cytoplasm)
   Genes: EHT1 or EEB1
   Note: added for FA ester pathways (PR #190)

6. pyruvate decarboxylase (aldedyde-forming) (r_4651)
   2-oxobutanoate + H+ -> CO2 + propanal  (cytoplasm)
   Genes: PDC6 or PDC1 or PDC5
   Note: added for FA ester pathways (PR #190)

7. aldehyde dehydrogenase (1-propanol, NAD) (r_4652)
   H+ + NADH + propanal -> NAD + propanol  (cytoplasm)
   Genes: ADH5 or SFA1 or ADH1
   Note: added for FA ester pathways (PR #190)

8. alcohol acetyltransferase (propanol) (r_4693)
   acetyl-CoA + propanol -> CoA + propyl acetate  (cytoplasm)
   Genes: ATF2 or ATF1 or EAT1
   Note: added for FA ester pathways (PR #190)

9. aldehyde dehydrogenase (1-propanol, NADP) (r_4654)
   H+ + NADPH + propanal -> NADP(+) + propanol  (cytoplasm)
   Genes: ADH7 or YPR1 or ADH6
   Note: added for FA ester pathways (PR #190)

10. aldehyde dehydrogenase (r_4678)
   H2O + NAD + propanal <-> H+ + NADH + propionate  (cytoplasm)
   Genes: ALD2 or ALD3 or ALD4
   Note: added for FA ester pathways (PR #190)

11. aldehyde dehydrogenase (1-propanol, NAD) (r_4653)
   H+ + NADH + propanal -> NAD + propanol  (cytoplasm)
   Genes: ADH4 or ADH3
   Note: added for FA ester pathways (PR #190)

12. aldehyde dehydrogenase (methionol, NAD) (r_4661)
   H+ + NADH + methional -> NAD + methionol  (cytoplasm)
   Genes: ADH5 or SFA1 or ADH1
   Note: added for FA ester pathways (PR #190)

13. alcohol acetyltransferase (methionol) (r_4690)
   acetyl-CoA + methionol -> CoA + methionyl acetate  (cytoplasm)
   Genes: ATF2 or ATF1 or EAT1
   Note: added for FA ester pathways (PR #190)

14. aldehyde dehydrogenase (methionol, NAD) (r_4662)
   H+ + NADH + methional -> NAD + methionol  (cytoplasm)
   Genes: ADH4 or ADH3
   Note: added for FA ester pathways (PR #190)

15. aldehyde dehydrogenase (methionol, NADP) (r_4663)
   H+ + NADPH + methional -> NADP(+) + methionol  (cytoplasm)
   Genes: ADH7 or YPR1 or ADH6
   Note: added for FA ester pathways (PR #190)

16. pyruvate decarboxylase (hydroxy-phenyl) (r_4669)
   3-(4-hydroxyphenyl)pyruvate + H+ -> CO2 + (4-hydroxyphenyl)acetaldehyde  (cytoplasm)
   Genes: PDC6 or PDC1 or PDC5
   Note: added for FA ester pathways (PR #190)

17. aldehyde dehydrogenase (tyrosol, NAD) (r_4670)
   H+ + NADH + (4-hydroxyphenyl)acetaldehyde -> NAD + tyrosol  (cytoplasm)
   Genes: ADH5 or SFA1 or ADH1
   Note: added for FA ester pathways (PR #190)

18. alcohol acetyltransferase (tyrosol) (r_4687)
   acetyl-CoA + tyrosol -> CoA + tyrosyl acetate  (cytoplasm)
   Genes: ATF2 or ATF1 or EAT1
   Note: added for FA ester pathways (PR #190)

19. aldehyde dehydrogenase (tyrosol, NADP) (r_4672)
   H+ + NADPH + (4-hydroxyphenyl)acetaldehyde -> NADP(+) + tyrosol  (cytoplasm)
   Genes: ADH7 or YPR1 or ADH6
   Note: added for FA ester pathways (PR #190)

20. aldehyde dehydrogenase (tyrosol, NAD) (r_4671)
   H+ + NADH + (4-hydroxyphenyl)acetaldehyde -> NAD + tyrosol  (cytoplasm)
   Genes: ADH4 or ADH3
   Note: added for FA ester pathways (PR #190)

21. short-chain-fatty-acid-CoA ligase (propionate) (r_4679)
   ATP + CoA + propionate <-> AMP + diphosphate + propionyl-CoA  (cytoplasm)
   Genes: FAA1 or FAA2 or FAA3 or FAA4
   Note: added for FA ester pathways (PR #190)

22. alcohol acyltransferase (propionyl-CoA) (r_4680)
   ethanol + propionyl-CoA <-> CoA + ethyl propionate  (cytoplasm)
   Genes: EHT1 or EEB1
   Note: added for FA ester pathways (PR #190)

23. isobutyraldehyde dehydrogenase, c (r_4718)
   H2O + isobutyraldehyde + NAD <-> 2 H+ + NADH + isobutyrate  (cytoplasm)
   Genes: ALD4 or ALD6
   Note: Volatile esters and polyphosphate curation (PR #337)

24. 2-methylbutanal dehydrogenase, c (r_4719)
   2-methylbutanal + H2O + NAD <-> 2 H+ + NADH + 2-methylbutyrate  (cytoplasm)
   Genes: ALD4 or ALD6
   Note: Volatile esters and polyphosphate curation (PR #337)